Lactobacillus salivarius strain KLA004 (Tjmoutinho/Lactobacillus): Exchange and demand reactions
Organism: Ligilactobacillus salivarius
89 reactions.

Boundary reactions, extracellular, both ways: H+; L-methionine R-oxide; Pb; Glycine; L-alanylglycine; ala-L-Thr-L; ala-L-glu-L; Salicin; Cd2+; GLUM; D-Fructose; H2O; L-Glutamate; Na+; Cu2+; Glycerol-3-phosphate; D-Mannitol; Cys-Gly; NH3; Maltose; Glycerol; Gly-Met; Phosphate; L-Methionine; Zn2+; ala-L-asp-L; Sucrose; Dulcose; Gly-Phe; D-Serine; L-Serine; D-Methionine; N-Acetyl-D-glucosamine; Butyro-betaine; Gly-Cys; Ursin; XAN; Gly-Gln; Riboflavin; Sorbitol; D-Alanine; Mg; L-Malate; D-Mannose; L-Lysine; BET; Gly-Tyr; fe3; Mn2+; Co2+; ARSENOBETAINE; L-Methionine S-oxide; 2-Oxoglutarate; Hg2+; Ala-Leu; gly-asp-L; D-Glucose; TRHL; HYXN; crotonobetaine; gly-pro-L; Gly-Leu; BIOT; O2; gly-glu-L; Ala-Gln; Uracil; met-L-ala-L; gly-asn-L; K+; Ala-His; CELB; CO2; Menaquinone 7; L-Tryptophan; Thiamin; Sulfate; Lanosterol; Folate; Nicotinamide ribonucleotide; L-Isoleucine; PAN; Heme; Spermidine; ocdca; Cl-; L-Valine; Ca2+.
Boundary reactions, cytosol, both ways: Biomass.